AGORA2 Acinetobacter guillouiae NIPH 991: Methionine and cysteine metabolism
Organism: Acinetobacter guillouiae NIPH 991
17 reactions and 18 genes.

reaction | equation | compartment | EC | gene rule | PMID
5MTHCYST: Methyltransferase | 5 Methyltetrahydropteroyltri L glutamate + S-Adenosyl-L-homocysteine + H+ <-> S-Adenosyl-L-methionine + Tetrahydropteroyltri L glutamate | cytosol | 2.1.1.- | F964_RS08490 | -
AHC: Adenosylhomocysteinase | S-Adenosyl-L-homocysteine + H2O <-> Adenosine + L-homocysteine | cytosol | 3.3.1.1 | F964_RS19900 | -
AHSERL3: O-Acetyl-L-homoserine acetate-lyase | O-Acetyl-L-homoserine + Reduced thioredoxin + thiosulfate(2-) <-> Acetate + H+ + L-homocysteine + Sulfite + Oxidized thioredoxin | cytosol | 2.5.1.49 | F964_RS17340 or F964_RS00295 | -
CYSS3r: cysteine synthase (Thiosulfate) | O-Acetyl-L-serine + Reduced thioredoxin + thiosulfate(2-) <-> Acetate + L-cysteine + H+ + Sulfite + Oxidized thioredoxin | cytosol | 2.5.1.47 | F964_RS12530 or F964_RS16090 | -
CYSDS: Cysteine Desulfhydrase | L-cysteine + H2O -> Hydrogen sulfide + Ammonium + Pyruvate | cytosol | 4.4.1.1 | F964_RS01200 or F964_RS15280 | -
AHSERL2: O-acetylhomoserine (thiol)-lyase | O-Acetyl-L-homoserine + Hydrogen sulfide -> Acetate + H+ + L-homocysteine | cytosol | 2.5.1.49 | F964_RS00295 or F964_RS17340 | -
METSr: 5-MethyltetrahydrofolateL-homocysteine S-methyltransferase | 5-Methyltetrahydrofolate + L-homocysteine <-> H+ + L-methionine + 5,6,7,8-Tetrahydrofolate | cytosol | 2.1.1.13 | F964_RS08775 | -
METAT: Methionine Adenosyltransferase | ATP + H2O + L-methionine -> S-Adenosyl-L-methionine + phosphate + Diphosphate | cytosol | 2.5.1.6 | F964_RS17630 | -
METSOXR1r: L-methionine-S-oxide reductase, reversible | L-Methionine Sulfoxide + Reduced thioredoxin <-> H2O + L-methionine + Oxidized thioredoxin | cytosol | 1.8.4.13, 1.8.4.14 | F964_RS07020 | -
MTHPTGHM: 5 methyltetrahydropteroyltriglutamate homocysteine S methyltransferase | 5 Methyltetrahydropteroyltri L glutamate + L-homocysteine -> L-methionine + Tetrahydropteroyltri L glutamate | cytosol | 2.1.1.14 | F964_RS08490 | -
CYSS: cysteine synthase | O-Acetyl-L-serine + Hydrogen sulfide -> Acetate + L-cysteine + H+ | cytosol | 2.5.1.47 | (F964_RS12530 or F964_RS16090) or F964_RS01830 | -
SHSL2: O-succinylhomoserine lyase (H2S), irreversible | Hydrogen sulfide + O-Succinyl-L-homoserine -> H+ + L-homocysteine + Succinate | cytosol | 4.2.99.9 | F964_RS17340 or F964_RS00295 | -
AHCYSNS_r: S-adenosylhomocysteine nucleosidase reversible | S-Adenosyl-L-homocysteine + H2O <-> Adenine + S-Ribosyl-L-homocysteine | cytosol | 3.2.2.9 | (F964_RS03580 or F964_RS21960) and (F964_RS21960 or F964_RS03580) | -
CYSTL: cystathionine b-lyase | L-cystathionine + H2O -> L-homocysteine + Ammonium + Pyruvate | cytosol | 4.4.1.8 | F964_RS15280 or F964_RS01200 | -
HSERTA: homoserine O-trans-acetylase | Acetyl-CoA + L-homoserine <-> O-Acetyl-L-homoserine + CoA | cytosol | 2.3.1.31 | F964_RS07285 | -
RE3009C | Phosphoadenosine phosphosulfate + Reduced thioredoxin -> 2 H+ + adenosine 3,5-bismonophosphate(4-) + Sulfite + Oxidized thioredoxin | cytosol | - | F964_RS21005 and F964_RS21005 | -
SERATi: Serine acetyltransferase (EC 2.3.1.30) | Acetyl-CoA + L-serine -> O-Acetyl-L-serine + CoA | cytosol | 2.3.1.30 | F964_RS13630 or F964_RS18160 | -